Tryptophan metabolism in an organism or community that the file does not name
Subsystem of 214675.23.man (O2U/Lepto-Gluc-Metab), a genome-scale metabolic model of an organism or community that the file does not name. It holds 10 reactions and 15 genes.
The model file names no subsystems; reactions are grouped by the subsystem or pathway that their identifiers have in BiGG, VMH, KEGG or MetaCyc, so a group may be only a fragment of its pathway.
The model names genes by KEGG entries, such as cthe:Chro_2389. These are probably homologs, not this organism's own genes.

reaction | equation | compartment | EC | gene rule | PMID
Tryptamine:Oxygen Oxidoreductase(Deaminating) | Tryptamine + H2O + O2 → Indoleacetaldehyde + NH3 + H2O2 | cytosol | 1.4.3.22, 1.4.3.4, 1.4.3.6 | cthe:Chro_2389 or grs:C7S20_17155 | -
Indole-3-acetaldehyde:NAD+ oxidoreductase | H2O + NAD + Indoleacetaldehyde ⇌ NADH + 2 H+ + Indoleacetate | cytosol | 1.2.1.3 | lil:LA_0869 or sld:T261_0279 | -
Serotonin Oxidase | Serotonin + H2O + O2 → 5-Hydroxyindoleacetaldehyde + NH3 + H2O2 | cytosol | 1.4.3.4 | cthe:Chro_2389 or grs:C7S20_17155 | -
5-Hydroxyindoleacetaldehyde:NAD+ oxidoreductase | H2O + NAD + 5-Hydroxyindoleacetaldehyde ⇌ 5-Hydroxyindoleacetate + NADH + 2 H+ | cytosol | 1.2.1.3 | lil:LA_0869 or sld:T261_0279 | -
3-Hydroxykynurenamine:Oxygen Oxidoreductase(Deaminating)(Flavin-Containing) | 3-Hydroxykynurenamine + O2 → Quinoline-4,8-diol + NH3 + H2O2 | cytosol | 1.4.3.4 | cthe:Chro_2389 or grs:C7S20_17155 | -
5-Hydroxykynurenamine:Oxygen Oxidoreductase(Deaminating)(Flavin-Containing) | 5-Hydroxykynurenamine + O2 → Quinoline-4,6-diol + NH3 + H2O2 | cytosol | 1.4.3.4 | cthe:Chro_2389 or grs:C7S20_17155 | -
Indole Acetamide Hydrolase | Indole-3-acetamide + H2O → Indoleacetate + NH3 | cytosol | 3.5.1.4 | cad:Curi_c17470 or pbk:Back11_01900 or lagg:B0E33_10030 or fpf:DCC35_14780 or lil:LA_1333 or fbt:D770_25305 or gsk:KN400_2489 | -
Hydorogen-peroxide:hydrogen-peroxide oxidoreductase | 2 3-Hydroxyanthranilate + 4 O2 → 2 O2- + Cinnavalininate + 2 H2O2 + 2 H+ | cytosol | 1.11.1.21, 1.11.1.6 | lil:LA_1859 or sauo:BV401_39280 | -
2-Oxoadipate Dehydrogenase Complex | 2-Oxoadipate + NAD + CoA ⇌ NADH + CO2 + Glutaryl-CoA | cytosol | 1.2.4.2, 1.8.1.4, 2.3.1.61 | lil:LA_1224 | -
2-Amino-3-carboxymuconate semialdehyde carboxy-lyase | 2-Amino-3-carboxymuconate semialdehyde + H+ → 2-Aminomuconate semialdehyde + CO2 | cytosol | 4.1.1.45 | bmd:BMD_3577 | -

Genes: cthe:Chro_2389, grs:C7S20_17155, cad:Curi_c17470, pbk:Back11_01900, lagg:B0E33_10030, fpf:DCC35_14780, lil:LA_1333, fbt:D770_25305, gsk:KN400_2489, lil:LA_1859, sauo:BV401_39280, lil:LA_0869, sld:T261_0279, lil:LA_1224, bmd:BMD_3577